Organism: Mus musculus
Category: Metabolic

Description:
A triglyceride (TG, triacylglycerol, TAG, or triacylglyceride) is an ester derived from glycerol and three fatty acids. Triglycerides are the main constituents of body fat in humans and other animals, as well as vegetable fat. They are also present in the blood to enable the bidirectional transference of adipose fat and blood glucose from the liver, and are a major component of human skin oils (Wikipedia). De novo biosynthesis of triglycerides is also known as the phosphatidic acid pathway, and it is mainly associated with the liver and adipose tissue. All membrane-localized enzymes are coloured dark green in the image. First, dihydroxyacetone phosphate (or glycerone phosphate) from glycolysis is used by the cytosolic enzyme glycerol-3-phosphate dehydrogenase [NAD(+)] to synthesize sn-glycerol 3-phosphate. Second, the mitochondrial outer membrane enzyme glycerol-3-phosphate acyltransferase esterifies an acyl-group to the sn-1 position of sn-glycerol 3-phosphate to form 1-acyl-sn-glycerol 3-phosphate (lysophosphatidic acid or LPA). The next three steps are localized to the endoplasmic reticulum membrane. The enzyme 1-acyl-sn-glycerol-3-phosphate acyltransferase converts LPA into phosphatidic acid (1,2-diacyl-sn-glycerol 3-phosphate) by esterifying an acyl-group to the sn-2 position of the glycerol backbone. Next, magnesium-dependent phosphatidate phosphatase catalyzes the conversion of phosphatidic acid into diacylglycerol. Last, the enzyme diacylglycerol O-acyltransferase synthesizes triacylglycerol from diacylglycerol and a fatty acyl-CoA.

Proteins:
Diacylglycerol O-acyltransferase 1 (Dgat1, Q9Z2A7); Glycerol-3-phosphate acyltransferase 1, mitochondrial (Gpam, Q61586); Phosphatidate phosphatase LPIN1 (Lpin1, Q91ZP3); 1-acyl-sn-glycerol-3-phosphate acyltransferase beta (Agpat2, Q8K3K7); Glycerol-3-phosphate dehydrogenase [NAD(+)], cytoplasmic (Gpd1, P13707)

Metabolites:
Arachidonyl-CoA; Coenzyme A; DG(14:1(9Z)/16:0/0:0); Dihydroxyacetone phosphate; Glycerol 3-phosphate; Hydrogen Ion; LPA(14:1(9Z)/0:0); Myristoleoyl-CoA; NAD; NADH; PA(14:1(9Z)/16:0); Palmityl-CoA; Phosphate; TG(14:1(9Z)/16:0/20:4(5Z,8Z,11Z,14Z)); Water

Reactions:
1. NADH + Dihydroxyacetone phosphate + Hydrogen Ion => NAD + Glycerol 3-phosphate; catalysed by Glycerol-3-phosphate dehydrogenase [NAD(+)], cytoplasmic (Gpd1)
2. Myristoleoyl-CoA + Glycerol 3-phosphate => Coenzyme A + LPA(14:1(9Z)/0:0); catalysed by Glycerol-3-phosphate acyltransferase 1, mitochondrial (Gpam)
3. Transport: LPA(14:1(9Z)/0:0) [Mitochondrial Outer Membrane] => LPA(14:1(9Z)/0:0) [Endoplasmic Reticulum Membrane]
4. Palmityl-CoA + LPA(14:1(9Z)/0:0) => Coenzyme A + PA(14:1(9Z)/16:0); catalysed by 1-acyl-sn-glycerol-3-phosphate acyltransferase beta (Agpat2)
5. Water + PA(14:1(9Z)/16:0) => Phosphate + DG(14:1(9Z)/16:0/0:0); catalysed by Phosphatidate phosphatase LPIN1 (Lpin1)
6. Arachidonyl-CoA + DG(14:1(9Z)/16:0/0:0) => Coenzyme A + TG(14:1(9Z)/16:0/20:4(5Z,8Z,11Z,14Z)); catalysed by Diacylglycerol O-acyltransferase 1 (Dgat1)

Linked pathways:
Glycolysis via Dihydroxyacetone phosphate

Pathway: De Novo Triacylglycerol Biosynthesis TG(14:1(9Z)/16:0/20:4(5Z,8Z,11Z,14Z)) (SMP0064406, PW065416)